pentose phosphate pathway (partial) in Odoribacter splanchnicus DSM 20712
Subsystem of Generated by homology with MetaCyc database (JunGeng/Microbiota-D3), a genome-scale metabolic model of Odoribacter splanchnicus DSM 20712. It holds 3 reactions and 2 genes.

- D-ribulose 5-phosphate ⇌ D-xylulose 5-phosphate in the system. ribulose-phosphate 3-epimerase;ribulose phosphate 3-epimerase;pentose-5-phosphate 3-epimerase (EC 5.1.3.1), encoded by rpe.
- D-erythrose 4-phosphate + D-xylulose 5-phosphate ⇌ beta-D-fructofuranose 6-phosphate + D-glyceraldehyde 3-phosphate in the system. transketolase;D-fructose 6-phosphate:D-glyceraldehyde-3-phosphate glycolaldehydetransferase (EC 2.2.1.1), encoded by CKW01_RS04315.
- Sedoheptulose7-phosphate + D-glyceraldehyde 3-phosphate ⇌ ribose-5-phosphate + D-xylulose 5-phosphate in the system. transketolase;sedoheptulose-7-phosphate:D-glyceraldehyde-3-phosphate glycoaldehyde transferase (EC 2.2.1.1), encoded by CKW01_RS04315.